One subsystem of Genome-scale model of Yarrowia lipolytica W29 (yhong075-sketch/iyali26_gem), a genome-scale metabolic model of Yarrowia lipolytica: 3 reactions and 3 genes.

1. 2-oxoadipate dehydrogenase, EC 1.3.8.6
   NAD + coenzyme A + 2-oxoadipic acid + 2 H+_p+1 => NADH + carbon dioxide + glutaryl-CoA  (mitochondria)
   Genes: COBRAProtein984 [YALI1F31153g]

2. crotonyl-CoA hydratase, EC 4.2.1.17
   H2O + crotonoyl-CoA <=> (S)-3-hydroxybutanoyl-CoA  (mitochondria)
   Genes: YALI1_B14044g [YALI1B14044g]

3. (S)-3-Hydroxybutanoyl-CoA oxidoreductase, EC 1.1.1.35, 1.1.1.211, 1.1.1.178
   NAD + (S)-3-hydroxybutanoyl-CoA => NADH + acetoacetyl-CoA  (mitochondria)
   Genes: YALI1_C12024g [YALI1C12024g]

Subsystem: Lysine degradation